Vitamin B6 metabolism - Pseudomonas aeruginosa MTB-1
KEGG pathway paem00750
Organism: Pseudomonas aeruginosa MTB-1 (Prokaryotes > Bacteria > other Gammaproteobacteria > Pseudomonas)
Projected from a reference pathway through KEGG orthologs, so not all of it need apply to this organism.
Class: Metabolism > Metabolism of cofactors and vitamins

Pyridoxal phosphate biosynthesis, erythrose-4P => pyridoxal-P (module M00124, complete in this genome)
(1) D-Erythrose 4-phosphate <=> 4-Phospho-D-erythronate. D-Erythrose 4-phosphate + NAD+ + H2O <=> 4-Phospho-D-erythronate + NADH + H+ (R01825, EC 1.2.1.72). Catalysed by D-erythrose 4-phosphate dehydrogenase: gapA (U769_02815).
(2) 4-Phospho-D-erythronate <=> 2-Oxo-3-hydroxy-4-phosphobutanoate. 4-Phospho-D-erythronate + NAD+ <=> 2-Oxo-3-hydroxy-4-phosphobutanoate + NADH + H+ (R04210, EC 1.1.1.290). Catalysed by erythronate-4-phosphate dehydrogenase: U769_18895.
(3) 2-Oxo-3-hydroxy-4-phosphobutanoate <=> O-Phospho-4-hydroxy-L-threonine. O-Phospho-4-hydroxy-L-threonine + 2-Oxoglutarate <=> 2-Oxo-3-hydroxy-4-phosphobutanoate + L-Glutamate (R05085, EC 2.6.1.52). Catalysed by phosphoserine aminotransferase: U769_09080.
(4) O-Phospho-4-hydroxy-L-threonine => 2-Amino-3-oxo-4-phosphonooxybutyrate. O-Phospho-4-hydroxy-L-threonine + NAD+ <=> 2-Amino-3-oxo-4-phosphonooxybutyrate + NADH + H+ (R05681, EC 1.1.1.262). Catalysed by 4-hydroxythreonine-4-phosphate dehydrogenase: pdxA (U769_03035), pdxA (U769_14270).
(5) 2-Amino-3-oxo-4-phosphonooxybutyrate => 3-Amino-2-oxopropyl phosphate. 2-Amino-3-oxo-4-phosphonooxybutyrate <=> 3-Amino-2-oxopropyl phosphate + CO2 (R07406, EC 1.1.1.262). Catalysed by 4-hydroxythreonine-4-phosphate dehydrogenase: pdxA.
(6) 3-Amino-2-oxopropyl phosphate => Pyridoxine phosphate. 3-Amino-2-oxopropyl phosphate + 1-Deoxy-D-xylulose 5-phosphate <=> Pyridoxine phosphate + Orthophosphate + 2 H2O (R05838, EC 2.6.99.2). Catalysed by pyridoxine 5-phosphate synthase: U769_22300.
(7) Pyridoxine phosphate => Pyridoxal phosphate. Pyridoxine phosphate + Oxygen <=> Hydrogen peroxide + Pyridoxal phosphate (R00278, EC 1.4.3.5). Catalysed by pyridoxamine 5'-phosphate oxidase: U769_20550.

Further reactions
* O-Phospho-4-hydroxy-L-threonine => 4-Hydroxy-L-threonine. O-Phospho-4-hydroxy-L-threonine + H2O <=> 4-Hydroxy-L-threonine + Orthophosphate (R05086, EC 4.2.3.1). Catalysed by threonine synthase: U769_06200.
* Pyridoxal => Pyridoxal phosphate. ATP + Pyridoxal <=> ADP + Pyridoxal phosphate (R00174, EC 2.7.1.35). Catalysed by pyridoxine kinase: U769_30275.
* Pyridoxine <=> Pyridoxal. Pyridoxine + Oxygen <=> Pyridoxal + Hydrogen peroxide (R01711, EC 1.4.3.5). Catalysed by pyridoxamine 5'-phosphate oxidase: U769_20550.
* Pyridoxine => Pyridoxine phosphate. ATP + Pyridoxine <=> ADP + Pyridoxine phosphate (R01909, EC 2.7.1.35). Catalysed by pyridoxine kinase: U769_30275.
* Pyridoxamine phosphate => Pyridoxal phosphate. Pyridoxamine phosphate + H2O + Oxygen <=> Pyridoxal phosphate + Ammonia + Hydrogen peroxide (R00277, EC 1.4.3.5). Catalysed by pyridoxamine 5'-phosphate oxidase: U769_20550.
* Pyridoxamine <=> Pyridoxal. Pyridoxamine + H2O + Oxygen <=> Pyridoxal + Ammonia + Hydrogen peroxide (R01710, EC 1.4.3.5). Catalysed by pyridoxamine 5'-phosphate oxidase: U769_20550.
* Pyridoxamine => Pyridoxamine phosphate. ATP + Pyridoxamine <=> ADP + Pyridoxamine phosphate (R02493, EC 2.7.1.35). Catalysed by pyridoxine kinase: U769_30275.

Modules complete in this genome
* Pyridoxal phosphate biosynthesis, erythrose-4P => pyridoxal-P (M00124)
